One subsystem of Generated by homology with MetaCyc database (JunGeng/Microbiota-D3), a genome-scale metabolic model of an organism or community that the file does not name: 4 reactions and 6 genes.

1. phosphoglucomutase;alpha-phosphoglucomutase, EC 5.4.2.2
   alpha-D-glucopyranose 1-phosphate <-> D-glucose-6-phosphate  (system)
   Genes: YP_007822821.1
   Rhea 23539; KEGG R00959

2. glucokinase;alpha-D-glucopyranose 6-kinase;ATP:D-glucose 6-phosphotransferase;hexokinase, EC 2.7.1.1, 2.7.1.2
   ATP + D-Glucose -> ADP + D-glucose-6-phosphate + H+  (system)
   Genes: YP_007822653.1 or YP_007823101.1 or YP_007824184.1
   Rhea 17825; KEGG R01786, R00299

3. maltodextrin glucosidase, EC 3.2.1.20
   maltotriose + H2O -> D-Glucose + Maltose  (system)
   Genes: YP_007822522.1
   Rhea 27971; KEGG R05196

4. amylomaltase;maltotriose alpha-1,4-glucanotransferase;maltotriose 4-alpha-glucanotransferase;maltotriose alpha-1,4-D-glucanotransferase, EC 2.4.1.25
   D-Glucose + maltotetraose <-> Maltose + maltotriose  (system)
   Genes: YP_007822416.1

Subsystem: glycogen degradation I